Pathway: Citrate cycle (TCA cycle) - Rhodococcus sp. WMMA185
KEGG pathway rhw00020
Organism: Rhodococcus sp. WMMA185 (Prokaryotes > Bacteria > Actinomycetota > Rhodococcus)
Derived from the reference map by orthology, which does not show that the pathway is active here.
Class: Metabolism > Carbohydrate metabolism

The citrate cycle (TCA cycle, Krebs cycle) is an important aerobic pathway for the final steps of the oxidation of carbohydrates and fatty acids. The cycle starts with acetyl-CoA, the activated form of acetate, derived from glycolysis and pyruvate oxidation for carbohydrates and from beta oxidation of fatty acids. The two-carbon acetyl group in acetyl-CoA is transferred to the four-carbon compound of oxaloacetate to form the six-carbon compound of citrate. In a series of reactions two carbons in citrate are oxidized to CO2 and the reaction pathway supplies NADH for use in the oxidative phosphorylation and other metabolic processes. The pathway also supplies important precursor metabolites including 2-oxoglutarate. At the end of the cycle the remaining four-carbon part is transformed back to oxaloacetate. According to the genome sequence data, many organisms seem to lack genes for the full cycle, but contain genes for specific segments.

Citrate cycle (TCA cycle, Krebs cycle) (module M00009, complete in this genome):
(1) Acetyl-CoA + Oxaloacetate <=> Citrate. Citrate + CoA <=> Acetyl-CoA + H2O + Oxaloacetate (R00351, EC 2.3.3.1). Catalysed by citrate synthase: BFN03_13805, BFN03_13825.
(2) Citrate <=> Isocitrate. Citrate <=> cis-Aconitate + H2O (R01325, EC 4.2.1.3). Catalysed by aconitate hydratase: BFN03_00145. Then: Isocitrate <=> cis-Aconitate + H2O (R01900, EC 4.2.1.3). Catalysed by aconitate hydratase: BFN03_00145. Alternatively: Citrate <=> Isocitrate (R01324, EC 4.2.1.3). Catalysed by aconitate hydratase: BFN03_00145.
(3) Isocitrate => 2-Oxoglutarate. Isocitrate + NADP+ <=> Oxalosuccinate + NADPH + H+ (R01899, EC 1.1.1.42). Catalysed by isocitrate dehydrogenase: BFN03_03995. Then: Oxalosuccinate <=> 2-Oxoglutarate + CO2 (R00268, EC 1.1.1.42). Catalysed by isocitrate dehydrogenase: BFN03_03995. Alternatively: Isocitrate + NADP+ <=> 2-Oxoglutarate + CO2 + NADPH + H+ (R00267, EC 1.1.1.42). Catalysed by isocitrate dehydrogenase: BFN03_03995.
(4) 2-Oxoglutarate + Enzyme N6-(lipoyl)lysine => [Dihydrolipoyllysine-residue succinyltransferase] S-succinyldihydrolipoyllysine. 2-Oxoglutarate + Thiamin diphosphate <=> 3-Carboxy-1-hydroxypropyl-ThPP + CO2 (R00621, EC 1.2.4.2). Catalysed by multifunctional 2-oxoglutarate metabolism enzyme: kgd (BFN03_02900). Then: 3-Carboxy-1-hydroxypropyl-ThPP + Enzyme N6-(lipoyl)lysine <=> [Dihydrolipoyllysine-residue succinyltransferase] S-succinyldihydrolipoyllysine + Thiamin diphosphate (R03316, EC 1.2.4.2). Catalysed by multifunctional 2-oxoglutarate metabolism enzyme: kgd. Alternatively: 2-Oxoglutarate + Enzyme N6-(lipoyl)lysine <=> [Dihydrolipoyllysine-residue succinyltransferase] S-succinyldihydrolipoyllysine + CO2 (R01700, EC 1.2.4.2). Catalysed by multifunctional 2-oxoglutarate metabolism enzyme: kgd.
(5) [Dihydrolipoyllysine-residue succinyltransferase] S-succinyldihydrolipoyllysine <=> Succinyl-CoA + Enzyme N6-(dihydrolipoyl)lysine. Succinyl-CoA + Enzyme N6-(dihydrolipoyl)lysine <=> CoA + [Dihydrolipoyllysine-residue succinyltransferase] S-succinyldihydrolipoyllysine (R02570, EC 2.3.1.61). Catalysed by multifunctional 2-oxoglutarate metabolism enzyme: kgd.
(6) Enzyme N6-(dihydrolipoyl)lysine <=> Enzyme N6-(lipoyl)lysine. Enzyme N6-(dihydrolipoyl)lysine + NAD+ <=> Enzyme N6-(lipoyl)lysine + NADH + H+ (R07618, EC 1.8.1.4). Catalysed by dihydrolipoyl dehydrogenase: BFN03_13025, BFN03_19060.
Alternative to steps 4-5: 2-Oxoglutarate <=> Succinyl-CoA. 2 Reduced ferredoxin + Succinyl-CoA + CO2 + 2 H+ <=> 2 Oxidized ferredoxin + 2-Oxoglutarate + CoA (R01197, EC 1.2.7.11, 1.2.7.3). Catalysed by 2-oxoglutarate/2-oxoacid ferredoxin oxidoreductase subunit alpha: BFN03_00175; 2-oxoglutarate/2-oxoacid ferredoxin oxidoreductase subunit beta: BFN03_00180.
(7) Succinyl-CoA <=> Succinate. ATP + Succinate + CoA <=> ADP + Orthophosphate + Succinyl-CoA (R00405, EC 6.2.1.5). Catalysed by succinyl-CoA synthetase alpha subunit: BFN03_01490; succinyl-CoA synthetase beta subunit: BFN03_01485.
(8) Succinate <=> Fumarate. Quinone + Succinate <=> Hydroquinone + Fumarate (R02164, EC 1.3.5.1). Catalysed by succinate dehydrogenase flavoprotein subunit: BFN03_04100, BFN03_09320; succinate dehydrogenase iron-sulfur subunit: BFN03_04095, BFN03_09315; succinate dehydrogenase cytochrome b subunit: BFN03_04110; succinate dehydrogenase membrane anchor subunit: BFN03_04105.
(9) Fumarate <=> (S)-Malate. (S)-Malate <=> Fumarate + H2O (R01082, EC 4.2.1.2). Catalysed by fumarate hydratase, class I: BFN03_02420; fumarate hydratase, class II: aspA (BFN03_02235).
(10) (S)-Malate => Oxaloacetate. (S)-Malate + Quinone <=> Oxaloacetate + Hydroquinone (R00361, EC 1.1.5.4). Catalysed by malate dehydrogenase (quinone): BFN03_19425, BFN03_05895.

Pyruvate oxidation, pyruvate => acetyl-CoA (module M00307, complete in this genome):
(1) Pyruvate + Thiamin diphosphate => 2-(alpha-Hydroxyethyl)thiamine diphosphate. Pyruvate + Thiamin diphosphate <=> 2-(alpha-Hydroxyethyl)thiamine diphosphate + CO2 (R00014, EC 1.2.4.1). Catalysed by pyruvate dehydrogenase E1 component subunit alpha: BFN03_15760; pyruvate dehydrogenase E1 component subunit beta: BFN03_15755; pyruvate dehydrogenase E1 component: BFN03_10175.
(2) 2-(alpha-Hydroxyethyl)thiamine diphosphate + Enzyme N6-(lipoyl)lysine <=> [Dihydrolipoyllysine-residue acetyltransferase] S-acetyldihydrolipoyllysine + Thiamin diphosphate (R03270, EC 1.2.4.1). Catalysed by pyruvate dehydrogenase E1 component subunit alpha: BFN03_15760; pyruvate dehydrogenase E1 component subunit beta: BFN03_15755; pyruvate dehydrogenase E1 component: BFN03_10175.
(3) [Dihydrolipoyllysine-residue acetyltransferase] S-acetyldihydrolipoyllysine <=> Acetyl-CoA + Enzyme N6-(dihydrolipoyl)lysine. Acetyl-CoA + Enzyme N6-(dihydrolipoyl)lysine <=> CoA + [Dihydrolipoyllysine-residue acetyltransferase] S-acetyldihydrolipoyllysine (R02569, EC 2.3.1.12). Catalysed by pyruvate dehydrogenase E2 component (dihydrolipoyllysine-residue acetyltransferase): BFN03_15750, BFN03_09950.
Alternative to steps 1-3: Pyruvate => Acetyl-CoA. Pyruvate + CoA + NAD+ <=> Acetyl-CoA + CO2 + NADH + H+ (R00209, EC 1.2.1.104). Catalysed by pyruvate dehydrogenase E1 component subunit alpha: BFN03_15760; pyruvate dehydrogenase E1 component subunit beta: BFN03_15755; pyruvate dehydrogenase E1 component: BFN03_10175; dihydrolipoyl dehydrogenase: BFN03_13025, BFN03_19060; pyruvate dehydrogenase E2 component (dihydrolipoyllysine-residue acetyltransferase): BFN03_15750, BFN03_09950. Alternatively: 2 Reduced ferredoxin + Acetyl-CoA + CO2 + 2 H+ <=> 2 Oxidized ferredoxin + Pyruvate + CoA (R01196, EC 1.2.7.11). Catalysed by 2-oxoglutarate/2-oxoacid ferredoxin oxidoreductase subunit alpha: BFN03_00175; 2-oxoglutarate/2-oxoacid ferredoxin oxidoreductase subunit beta: BFN03_00180.
(4) Enzyme N6-(dihydrolipoyl)lysine <=> Enzyme N6-(lipoyl)lysine. Reaction R07618 (BFN03_13025, BFN03_19060), as in step 6 of module M00009.

Further reactions:
Oxaloacetate => Phosphoenolpyruvate. GTP + Oxaloacetate <=> GDP + Phosphoenolpyruvate + CO2 (R00431, EC 4.1.1.32). Catalysed by phosphoenolpyruvate carboxykinase (GTP): BFN03_00730.
Oxaloacetate => Phosphoenolpyruvate. ITP + Oxaloacetate <=> IDP + Phosphoenolpyruvate + CO2 (R00726, EC 4.1.1.32). Catalysed by phosphoenolpyruvate carboxykinase (GTP): BFN03_00730.
Pyruvate => Oxaloacetate. ATP + Pyruvate + HCO3- <=> ADP + Orthophosphate + Oxaloacetate (R00344, EC 6.4.1.1). Catalysed by pyruvate carboxylase: BFN03_05495.

Compounds on the reference map, across all species:
Pyruvate; Acetyl-CoA; 2-Oxoglutarate; Oxaloacetate; Succinate; Thiamin diphosphate; Phosphoenolpyruvate; Succinyl-CoA; Fumarate; (S)-Malate; Citrate; Isocitrate; cis-Aconitate; 2-(alpha-Hydroxyethyl)thiamine diphosphate; Oxalosuccinate; 3-Carboxy-1-hydroxypropyl-ThPP; Enzyme N6-(lipoyl)lysine; Enzyme N6-(dihydrolipoyl)lysine; [Dihydrolipoyllysine-residue succinyltransferase] S-succinyldihydrolipoyllysine; [Dihydrolipoyllysine-residue acetyltransferase] S-acetyldihydrolipoyllysine

Modules complete in this genome:
Citrate cycle, first carbon oxidation, oxaloacetate => 2-oxoglutarate (M00010)
Citrate cycle, second carbon oxidation, 2-oxoglutarate => oxaloacetate (M00011)
Gluconeogenesis, oxaloacetate => fructose-6P (M00003)
Citrate cycle (TCA cycle, Krebs cycle) (M00009)
Pyruvate oxidation, pyruvate => acetyl-CoA (M00307)

Related pathways:
Glycolysis / Gluconeogenesis; Fatty acid biosynthesis; Fatty acid degradation; Oxidative phosphorylation; Arginine biosynthesis; Alanine, aspartate and glutamate metabolism; Valine, leucine and isoleucine degradation; Tyrosine metabolism; D-Amino acid metabolism; Glyoxylate and dicarboxylate metabolism
